phosphatidylcholine biosynthesis IV in an organism or community that the file does not name
Subsystem of filtered-Reactions.tbl (DriesClose/Validation-PaRMMoSaHN), a genome-scale metabolic model of an organism or community that the file does not name. It holds 3 reactions and 1 gene.

1. S-Adenosyl-L-methionine:ethanolamine-phosphate N-methyltransferase (rxn01478_c0), EC 2.1.1.103
   S-Adenosyl-L-methionine + Phosphoethanolamine ⇌ H+ + S-Adenosyl-homocysteine + N-Methylethanolamine phosphate  (cytosol)
   Genes: KDHFCO_08450

2. S-Adenosyl-L-methionine:phosphodimethylethanolamine N-methyltransferase (rxn04682_c0), EC 2.1.1.103
   H+ + S-Adenosyl-homocysteine + Phosphocholine → S-Adenosyl-L-methionine + Phosphodimethylethanolamine  (cytosol)
   Genes: KDHFCO_08450

3. S-Adenosyl-L-methionine:methylethanolamine phosphate N-methyltransferase (rxn04681_c0), EC 2.1.1.103
   S-Adenosyl-L-methionine + N-Methylethanolamine phosphate → H+ + S-Adenosyl-homocysteine + Phosphodimethylethanolamine  (cytosol)
   Genes: KDHFCO_08450